Biotin metabolism in Streptosporangium roseum DSM 43021
Subsystem of KBase model GCF_000024865.1, a genome-scale metabolic model of Streptosporangium roseum DSM 43021. It holds 3 reactions and 3 genes.
The model file names no subsystems; reactions are grouped by the subsystem or pathway that their identifiers have in BiGG, VMH, KEGG or MetaCyc, so a group may be only a fragment of its pathway.

reaction | equation | compartment | EC | gene rule | PMID
6-Carboxyhexanoyl-CoA:L-alanine C-carboxyhexanoyltransferase (decarboxylating) | L-Alanine + H+ + Pimeloyl-CoA => CoA + CO2 + 8-Amino-7-oxononanoate | cytosol | 2.3.1.47 | SROS_RS40090 | -
S-Adenosyl-L-methionine:8-amino-7-oxononanoate aminotransferase | S-Adenosyl-L-methionine + 8-Amino-7-oxononanoate <=> 7-8-Diaminononanoate + S-Adenosyl-4-methylthio-2-oxobutanoate | cytosol | 2.6.1.62 | SROS_RS45240 | -
7,8-Diaminononanoate:carbon-dioxide cyclo-ligase | ATP + CO2 + 7-8-Diaminononanoate => ADP + Phosphate + 3 H+ + Dethiobiotin | cytosol | 6.3.3.3 | SROS_RS40100 | -